One subsystem of AGORA2 Coprococcus nov ERR2221394, a genome-scale metabolic model of Coprococcus nov ERR2221394, version 2.01: 148 reactions and 18 genes (part 2 of 2).

reaction | equation | compartment | EC | gene rule | PMID
isotetradecanoyl-phosphatidate cytidylyltransferase | CTP + H+ + 1,2-diisotetradecanoyl-sn-glycerol 3-phosphate (12-methyl-tridecanoyl, iso-C14) -> CDP-1,2-diisotetradecanoylglycerol (12-methyl-tridecanoyl, iso-C14) + Diphosphate | cytosol | 2.7.7.41 | ERR2221394.contigs.RAST.CDS.3640 | -
isotetradecanoyl-CDPdiacylglycerolsn-glycerol-3-phosphate 3-phosphatidyltransferase | CDP-1,2-diisotetradecanoylglycerol (12-methyl-tridecanoyl, iso-C14) + Glycerol 3-phosphate -> CMP + H+ + Phosphatidylglycerophosphate (12-methyltridecanoyl, iso-C14) | cytosol | 2.7.8.5 | ERR2221394.contigs.RAST.CDS.492 or ERR2221394.contigs.RAST.CDS.1542 | -
isopentadecanoyl-glycerol-3-phosphate O-acyltransferase | Glycerol 3-phosphate + H+ + fa3coa,Iso-C15:0 CoA Isopentadecanoyl-CoA -> 1-isopentadecanoyl-sn-glycerol 3-phosphate (13-methyl-tetradecanoyl, iso-C15) + CoA | cytosol | 2.3.1.15 | ERR2221394.contigs.RAST.CDS.1616 and ERR2221394.contigs.RAST.CDS.2036 | -
isopentadecanoyl-1-acylglycerol-3-phosphate O-acyltransferase | 1-isopentadecanoyl-sn-glycerol 3-phosphate (13-methyl-tetradecanoyl, iso-C15) + fa3coa,Iso-C15:0 CoA Isopentadecanoyl-CoA -> CoA + H+ + 1,2-diisopentadecanoyl-sn-glycerol 3-phosphate (13-methyl-tetradecanoyl, iso-C15) | cytosol | 2.3.1.51 | ERR2221394.contigs.RAST.CDS.1955 or ERR2221394.contigs.RAST.CDS.907 | -
isopentadecanoyl-phosphatidate cytidylyltransferase | CTP + H+ + 1,2-diisopentadecanoyl-sn-glycerol 3-phosphate (13-methyl-tetradecanoyl, iso-C15) -> CDP-1,2-diisopentadecanoylglycerol (13-methyl-tetradecanoyl, iso-C15) + Diphosphate | cytosol | 2.7.7.41 | ERR2221394.contigs.RAST.CDS.3640 | -
isopentadecanoyl-CDPdiacylglycerolsn-glycerol-3-phosphate 3-phosphatidyltransferase | CDP-1,2-diisopentadecanoylglycerol (13-methyl-tetradecanoyl, iso-C15) + Glycerol 3-phosphate -> CMP + H+ + Phosphatidylglycerophosphate (13-methyltetradecanoyl, iso-C15) | cytosol | 2.7.8.5 | ERR2221394.contigs.RAST.CDS.1542 or ERR2221394.contigs.RAST.CDS.492 | -
isohexadecanoyl-glycerol-3-phosphate O-acyltransferase | Glycerol 3-phosphate + H+ + fa6coa,Iso-C16:0 CoA Isohexadecanoyl-CoA -> 1-isohexadecanoyl-sn-glycerol 3-phosphate (14-methyl-pentadecanoyl, iso-C16) + CoA | cytosol | 2.3.1.15 | ERR2221394.contigs.RAST.CDS.1616 and ERR2221394.contigs.RAST.CDS.2036 | -
isohexadecanoyl-1-acylglycerol-3-phosphate O-acyltransferase | 1-isohexadecanoyl-sn-glycerol 3-phosphate (14-methyl-pentadecanoyl, iso-C16) + fa6coa,Iso-C16:0 CoA Isohexadecanoyl-CoA -> CoA + H+ + 1,2-diisohexadecanoyl-sn-glycerol 3-phosphate (14-methyl-pentadecanoyl, iso-C16) | cytosol | 2.3.1.51 | ERR2221394.contigs.RAST.CDS.1955 or ERR2221394.contigs.RAST.CDS.907 | -
isohexadecanoyl-phosphatidate cytidylyltransferase | CTP + H+ + 1,2-diisohexadecanoyl-sn-glycerol 3-phosphate (14-methyl-pentadecanoyl, iso-C16) -> CDP-1,2-diisohexadecanoylglycerol (14-methyl-pentadecanoyl, iso-C16) + Diphosphate | cytosol | 2.7.7.41 | ERR2221394.contigs.RAST.CDS.3640 | -
isohexadecanoyl-CDPdiacylglycerolsn-glycerol-3-phosphate 3-phosphatidyltransferase | CDP-1,2-diisohexadecanoylglycerol (14-methyl-pentadecanoyl, iso-C16) + Glycerol 3-phosphate -> CMP + H+ + Phosphatidylglycerophosphate (14-methylpentadecanoyl, iso-C16) | cytosol | 2.7.8.5 | ERR2221394.contigs.RAST.CDS.1542 or ERR2221394.contigs.RAST.CDS.492 | -
isoheptadecanoyl-glycerol-3-phosphate O-acyltransferase | Glycerol 3-phosphate + fa11coa, Iso-C17:0 CoA Isoheptadecanoyl-CoA -> 1-isoheptadecanoyl-sn-glycerol 3-phosphate (15-methyl-hexadecanoyl, iso-C17) + CoA | cytosol | 2.3.1.15 | ERR2221394.contigs.RAST.CDS.2036 and ERR2221394.contigs.RAST.CDS.1616 | -
isoheptadecanoyl-1-acylglycerol-3-phosphate O-acyltransferase | 1-isoheptadecanoyl-sn-glycerol 3-phosphate (15-methyl-hexadecanoyl, iso-C17) + fa11coa, Iso-C17:0 CoA Isoheptadecanoyl-CoA -> CoA + 1,2-diisoheptadecanoyl-sn-glycerol 3-phosphate (15-methyl-hexadecanoyl, iso-C17) | cytosol | 2.3.1.51 | ERR2221394.contigs.RAST.CDS.907 or ERR2221394.contigs.RAST.CDS.1955 | -
isoheptadecanoyl-phosphatidate cytidylyltransferase | CTP + H+ + 1,2-diisoheptadecanoyl-sn-glycerol 3-phosphate (15-methyl-hexadecanoyl, iso-C17) -> CDP-1,2-diisoheptadecanoylglycerol (15-methyl-hexadecanoyl, iso-C17) + Diphosphate | cytosol | 2.7.7.41 | ERR2221394.contigs.RAST.CDS.3640 | -
isoheptadecanoyl-CDPdiacylglycerolsn-glycerol-3-phosphate 3-phosphatidyltransferase | CDP-1,2-diisoheptadecanoylglycerol (15-methyl-hexadecanoyl, iso-C17) + Glycerol 3-phosphate -> CMP + H+ + Phosphatidylglycerophosphate (15-methyl-hexadecanoyl, iso-C17) | cytosol | 2.7.8.5 | ERR2221394.contigs.RAST.CDS.492 or ERR2221394.contigs.RAST.CDS.1542 | -
isoheptadecanoyl-Phosphatidylglycerophosphate phosphohydrolase | H2O + Phosphatidylglycerophosphate (15-methyl-hexadecanoyl, iso-C17) -> Phosphatidylglycerol (15-methyl-hexadecanoyl, iso-C17) + phosphate | cytosol | 3.1.3.27 | - | -
isoheptadecanoyl-CDPdiacylglycerol-serine O-phosphatidyltransferase | CDP-1,2-diisoheptadecanoylglycerol (15-methyl-hexadecanoyl, iso-C17) + L-serine -> CMP + H+ + Phosphatidylserine (15-methyl-hexadecanoyl, iso-C17) | cytosol | 2.7.8.8 | - | -
isoheptadecanoyl-phosphatidylserine decarboxylase | H+ + Phosphatidylserine (15-methyl-hexadecanoyl, iso-C17) -> CO2 + Phosphatidylethanolamine (15-methyl-hexadecanoyl, iso-C17) | cytosol | 4.1.1.65 | - | -
glycerol-3-phosphate cytidylyltransferase | CTP + Glycerol 3-phosphate + H+ -> CDPglycerol + Diphosphate | cytosol | 2.7.7.39 | - | -
Glycerol-3-Phosphate Dehydrogenase (NAD) | Glycerol 3-phosphate + NAD+ <-> Dihydroxyacetone phosphate + H+ + NADH | cytosol | 1.1.1.94 | ERR2221394.contigs.RAST.CDS.1617 | -
glycerol-3-phosphate dehydrogenase (NADP) | Glycerol 3-phosphate + NADP+ -> Dihydroxyacetone phosphate + H+ + NADPH | cytosol | 1.1.1.94 | ERR2221394.contigs.RAST.CDS.1617 | -
Phosphatidylserine syntase (n-C18:0) | CDP-1,2-dioctadecanoylglycerol + L-serine -> CMP + H+ + phosphatidylserine (dioctadecanoyl, n-C18:0) | cytosol | 2.7.8.8 | - | -
Phosphatidylserine decarboxylase (n-C18:0) | H+ + phosphatidylserine (dioctadecanoyl, n-C18:0) -> CO2 + phosphatidylethanolamine (dioctadecanoyl, n-C18:0) | cytosol | 4.1.1.65 | - | -
diacylglycerol kinase (n-C12:0) | 1,2-Diacyl-sn-glycerol (didodecanoyl, n-C12:0) + ATP -> ADP + H+ + 1,2-didodecanoyl-sn-glycerol 3-phosphate | cytosol | 2.7.1.107 | ERR2221394.contigs.RAST.CDS.3411 | -
diacylglycerol kinase (n-C14:0) | 1,2-Diacyl-sn-glycerol (ditetradecanoyl, n-C14:0) + ATP -> ADP + H+ + 1,2-ditetradecanoyl-sn-glycerol 3-phosphate | cytosol | 2.7.1.107 | ERR2221394.contigs.RAST.CDS.3411 | -
diacylglycerol kinase (n-C14:1) | 1,2-Diacyl-sn-glycerol (ditetradec-7-enoyl, n-C14:1) + ATP -> ADP + H+ + 1,2-ditetradec-7-enoyl-sn-glycerol 3-phosphate | cytosol | 2.7.1.107 | ERR2221394.contigs.RAST.CDS.3411 | -
diacylglycerol kinase (n-C16:0) | 1,2-Diacyl-sn-glycerol (dihexadecanoyl, n-C16:0) + ATP -> ADP + H+ + 1,2-dihexadecanoyl-sn-glycerol 3-phosphate | cytosol | 2.7.1.107 | ERR2221394.contigs.RAST.CDS.3411 | -
diacylglycerol kinase (n-C16:1) | 1,2-Diacyl-sn-glycerol (dihexadec-9-enoyl, n-C16:1) + ATP -> ADP + H+ + 1,2-dihexadec-9-enoyl-sn-glycerol 3-phosphate | cytosol | 2.7.1.107 | ERR2221394.contigs.RAST.CDS.3411 | -
diacylglycerol kinase (n-C18:0) | 1,2-Diacyl-sn-glycerol (dioctadecanoyl, n-C18:0) + ATP -> ADP + H+ + 1,2-dioctadecanoyl-sn-glycerol 3-phosphate | cytosol | 2.7.1.107 | ERR2221394.contigs.RAST.CDS.3411 | -
diacylglycerol kinase (n-C18:1) | 1,2-Diacyl-sn-glycerol (dioctadec-11-enoyl, n-C18:1) + ATP -> ADP + H+ + 1,2-dioctadec-11-enoyl-sn-glycerol 3-phosphate | cytosol | 2.7.1.107 | ERR2221394.contigs.RAST.CDS.3411 | -
Glycerophosphodiester Phosphodiesterase (Glycerophosphocholine) | sn-Glycero-3-phosphocholine + H2O -> Choline + Glycerol 3-phosphate + H+ | cytosol | 3.1.4.2, 3.1.4.46 | ERR2221394.contigs.RAST.CDS.3439 or ERR2221394.contigs.RAST.CDS.1748 | -
anteisoheptadecanoyl-Diacylglycerol kinase | 1,2-Dianteisoheptadecanoyl-sn-glycerol + ATP -> ADP + H+ + 1,2-dianteisoheptadecanoyl-sn-glycerol 3-phosphate (14-methyl-hexadecanoyl, anteiso-C17) | cytosol | 2.7.1.107 | ERR2221394.contigs.RAST.CDS.3411 | -
anteisopentadecanoyl-Diacylglycerol kinase | 1,2-Dianteisopentadecanoyl-sn-glycerol + ATP -> ADP + H+ + 1,2-dianteisopentadecanoyl-sn-glycerol 3-phosphate (12-methyl-tetradecanoyl, anteiso-C15) | cytosol | 2.7.1.107 | ERR2221394.contigs.RAST.CDS.3411 | -
isoheptadecanoyl-Diacylglycerol kinase | 1,2-Diisoheptadecanoyl-sn-glycerol + ATP -> ADP + H+ + 1,2-diisoheptadecanoyl-sn-glycerol 3-phosphate (15-methyl-hexadecanoyl, iso-C17) | cytosol | 2.7.1.107 | ERR2221394.contigs.RAST.CDS.3411 | -
isohexadecanoyl-Diacylglycerol kinase | 1,2-Diisohexadecanoyl-sn-glycerol + ATP -> ADP + H+ + 1,2-diisohexadecanoyl-sn-glycerol 3-phosphate (14-methyl-pentadecanoyl, iso-C16) | cytosol | 2.7.1.107 | ERR2221394.contigs.RAST.CDS.3411 | -
isopentadecanoyl-Diacylglycerol kinase | 1,2-Diisopentadecanoyl-sn-glycerol + ATP -> ADP + H+ + 1,2-diisopentadecanoyl-sn-glycerol 3-phosphate (13-methyl-tetradecanoyl, iso-C15) | cytosol | 2.7.1.107 | ERR2221394.contigs.RAST.CDS.3411 | -
isotetradecanoyl-Diacylglycerol kinase | 1,2-Diisotetradecanoyl-sn-glycerol + ATP -> ADP + H+ + 1,2-diisotetradecanoyl-sn-glycerol 3-phosphate (12-methyl-tridecanoyl, iso-C14) | cytosol | 2.7.1.107 | ERR2221394.contigs.RAST.CDS.3411 | -
Lysophospholipase L1 (2-acylglycerophosphoethanolamine, n-C12:0) | 1-Acyl-sn-glycero-3-phosphoethanolamine (n-C12:0) + H2O -> laurate + sn-Glycero-3-phosphoethanolamine + H+ | cytosol | 3.1.1.5 | ERR2221394.contigs.RAST.CDS.3067 or ERR2221394.contigs.RAST.CDS.1961 | -
Glycerophosphodiester phosphodiesterase (Glycerophosphoethanolamine) | sn-Glycero-3-phosphoethanolamine + H2O -> Ethanolamine + Glycerol 3-phosphate + H+ | cytosol | 3.1.4.46 | ERR2221394.contigs.RAST.CDS.1748 or ERR2221394.contigs.RAST.CDS.3439 | -
Lysophospholipase L1 (2-acylglycerophosphoethanolamine, n-C14:0) | 1-Acyl-sn-glycero-3-phosphoethanolamine (n-C14:0) + H2O -> sn-Glycero-3-phosphoethanolamine + H+ + tetradecanoate (n-C14:0) | cytosol | 3.1.1.5 | ERR2221394.contigs.RAST.CDS.1961 or ERR2221394.contigs.RAST.CDS.3067 | -
Lysophospholipase L1 (2-acylglycerophosphoethanolamine, n-C14:1) | 1-Acyl-sn-glycero-3-phosphoethanolamine (n-C14:1) + H2O -> sn-Glycero-3-phosphoethanolamine + H+ + tetradecenoate (n-C14:1) | cytosol | 3.1.1.5 | ERR2221394.contigs.RAST.CDS.3067 or ERR2221394.contigs.RAST.CDS.1961 | -
Lysophospholipase L1 (2-acylglycerophosphoethanolamine, n-C16:0) | 1-Acyl-sn-glycero-3-phosphoethanolamine (n-C16:0) + H2O -> sn-Glycero-3-phosphoethanolamine + H+ + Hexadecanoate (n-C16:0) | cytosol | 3.1.1.5 | ERR2221394.contigs.RAST.CDS.1961 or ERR2221394.contigs.RAST.CDS.3067 | -
Lysophospholipase L1 (2-acylglycerophosphoethanolamine, n-C16:1) | 1-Acyl-sn-glycero-3-phosphoethanolamine (n-C16:1) + H2O -> sn-Glycero-3-phosphoethanolamine + H+ + Hexadecenoate (n-C16:1) | cytosol | 3.1.1.5 | ERR2221394.contigs.RAST.CDS.3067 or ERR2221394.contigs.RAST.CDS.1961 | -
Lysophospholipase L1 (2-acylglycerophosphoethanolamine, n-C18:0) | 1-Acyl-sn-glycero-3-phosphoethanolamine (n-C18:0) + H2O -> sn-Glycero-3-phosphoethanolamine + H+ + octadecanoate (n-C18:0) | cytosol | 3.1.1.5 | ERR2221394.contigs.RAST.CDS.3067 or ERR2221394.contigs.RAST.CDS.1961 | -
Lysophospholipase L1 (2-acylglycerophosphoethanolamine, n-C18:1) | 1-Acyl-sn-glycero-3-phosphoethanolamine (n-C18:1) + H2O -> sn-Glycero-3-phosphoethanolamine + H+ + octadecenoate (n-C18:1) | cytosol | 3.1.1.5 | ERR2221394.contigs.RAST.CDS.3067 or ERR2221394.contigs.RAST.CDS.1961 | -
Lysophospholipase L1 (2-acylglycerophosphoglycerol, n-C12:0) | 1-Acyl-sn-glycero-3-phosphoglycerol (n-C12:0) + H2O -> laurate + Glycerophosphoglycerol + H+ | cytosol | 3.1.1.5 | ERR2221394.contigs.RAST.CDS.1961 or ERR2221394.contigs.RAST.CDS.3067 | -
Glycerophosphodiester phosphodiesterase (Glycerophosphoglycerol) | Glycerophosphoglycerol + H2O -> Glycerol 3-phosphate + Glycerol + H+ | cytosol | 3.1.4.46 | ERR2221394.contigs.RAST.CDS.1748 or ERR2221394.contigs.RAST.CDS.3439 | -
Lysophospholipase L1 (2-acylglycerophosphoglycerol, n-C14:0) | 1-Acyl-sn-glycero-3-phosphoglycerol (n-C14:0) + H2O -> Glycerophosphoglycerol + H+ + tetradecanoate (n-C14:0) | cytosol | 3.1.1.5 | ERR2221394.contigs.RAST.CDS.1961 or ERR2221394.contigs.RAST.CDS.3067 | -
Lysophospholipase L1 (2-acylglycerophosphoglycerol, n-C14:1) | 1-Acyl-sn-glycero-3-phosphoglycerol (n-C14:1) + H2O -> Glycerophosphoglycerol + H+ + tetradecenoate (n-C14:1) | cytosol | 3.1.1.5 | ERR2221394.contigs.RAST.CDS.3067 or ERR2221394.contigs.RAST.CDS.1961 | -
Lysophospholipase L1 (2-acylglycerophosphoglycerol, n-C16:0) | 1-Acyl-sn-glycero-3-phosphoglycerol (n-C16:0) + H2O -> Glycerophosphoglycerol + H+ + Hexadecanoate (n-C16:0) | cytosol | 3.1.1.5 | ERR2221394.contigs.RAST.CDS.1961 or ERR2221394.contigs.RAST.CDS.3067 | -
Lysophospholipase L1 (2-acylglycerophosphoglycerol, n-C16:1) | 1-Acyl-sn-glycero-3-phosphoglycerol (n-C16:1) + H2O -> Glycerophosphoglycerol + H+ + Hexadecenoate (n-C16:1) | cytosol | 3.1.1.5 | ERR2221394.contigs.RAST.CDS.3067 or ERR2221394.contigs.RAST.CDS.1961 | -
Lysophospholipase L1 (2-acylglycerophosphoglycerol, n-C18:0) | 1-Acyl-sn-glycero-3-phosphoglycerol (n-C18:0) + H2O -> Glycerophosphoglycerol + H+ + octadecanoate (n-C18:0) | cytosol | 3.1.1.5 | ERR2221394.contigs.RAST.CDS.1961 or ERR2221394.contigs.RAST.CDS.3067 | -
Lysophospholipase L1 (2-acylglycerophosphoglycerol, n-C18:1) | 1-Acyl-sn-glycero-3-phosphoglycerol (n-C18:1) + H2O -> Glycerophosphoglycerol + H+ + octadecenoate (n-C18:1) | cytosol | 3.1.1.5 | ERR2221394.contigs.RAST.CDS.3067 or ERR2221394.contigs.RAST.CDS.1961 | -
Lysophospholipase L2 (2-acylglycerophosphotidate, n-C12:0) | 2-dodecanoyl-sn-glycerol 3-phosphate + H2O -> laurate + Glycerol 3-phosphate + 2 H+ | cytosol | 3.1.1.5 | ERR2221394.contigs.RAST.CDS.1961 or ERR2221394.contigs.RAST.CDS.3067 | -
Lysophospholipase L2 (2-acylglycerophosphotidate, n-C14:0) | 2-tetradecanoyl-sn-glycerol 3-phosphate + H2O -> Glycerol 3-phosphate + 2 H+ + tetradecanoate (n-C14:0) | cytosol | 3.1.1.5 | ERR2221394.contigs.RAST.CDS.1961 or ERR2221394.contigs.RAST.CDS.3067 | -
Lysophospholipase L2 (2-acylglycerophosphotidate, n-C14:1) | 2-tetradec-7-enoyl-sn-glycerol 3-phosphate + H2O -> Glycerol 3-phosphate + 2 H+ + tetradecenoate (n-C14:1) | cytosol | 3.1.1.5 | ERR2221394.contigs.RAST.CDS.3067 or ERR2221394.contigs.RAST.CDS.1961 | -
Lysophospholipase L2 (2-acylglycerophosphotidate, n-C16:0) | 2-hexadecanoyl-sn-glycerol 3-phosphate + H2O -> Glycerol 3-phosphate + 2 H+ + Hexadecanoate (n-C16:0) | cytosol | 3.1.1.5 | ERR2221394.contigs.RAST.CDS.1961 or ERR2221394.contigs.RAST.CDS.3067 | -
Lysophospholipase L2 (2-acylglycerophosphotidate, n-C16:1) | 2-hexadec-9-enoyl-sn-glycerol 3-phosphate + H2O -> Glycerol 3-phosphate + 2 H+ + Hexadecenoate (n-C16:1) | cytosol | 3.1.1.5 | ERR2221394.contigs.RAST.CDS.3067 or ERR2221394.contigs.RAST.CDS.1961 | -
Lysophospholipase L2 (2-acylglycerophosphotidate, n-C18:0) | 2-octadecanoyl-sn-glycerol 3-phosphate + H2O -> Glycerol 3-phosphate + 2 H+ + octadecanoate (n-C18:0) | cytosol | 3.1.1.5 | ERR2221394.contigs.RAST.CDS.3067 or ERR2221394.contigs.RAST.CDS.1961 | -
Lysophospholipase L2 (2-acylglycerophosphotidate, n-C18:1) | 2-octadec-11-enoyl-sn-glycerol 3-phosphate + H2O -> Glycerol 3-phosphate + 2 H+ + octadecenoate (n-C18:1) | cytosol | 3.1.1.5 | ERR2221394.contigs.RAST.CDS.3067 or ERR2221394.contigs.RAST.CDS.1961 | -
Lysophospholipase L2 (2-acylglycerophosphoethanolamine, n-C12:0) | 2-Acyl-sn-glycero-3-phosphoethanolamine (n-C12:0) + H2O -> laurate + sn-Glycero-3-phosphoethanolamine + H+ | cytosol | 3.1.1.5 | ERR2221394.contigs.RAST.CDS.3067 or ERR2221394.contigs.RAST.CDS.1961 | -
Lysophospholipase L2 (2-acylglycerophosphoethanolamine, n-C14:0) | 2-Acyl-sn-glycero-3-phosphoethanolamine (n-C14:0) + H2O -> sn-Glycero-3-phosphoethanolamine + H+ + tetradecanoate (n-C14:0) | cytosol | 3.1.1.5 | ERR2221394.contigs.RAST.CDS.1961 or ERR2221394.contigs.RAST.CDS.3067 | -
Lysophospholipase L2 (2-acylglycerophosphoethanolamine, n-C14:1) | 2-Acyl-sn-glycero-3-phosphoethanolamine (n-C14:1) + H2O -> sn-Glycero-3-phosphoethanolamine + H+ + tetradecenoate (n-C14:1) | cytosol | 3.1.1.5 | ERR2221394.contigs.RAST.CDS.3067 or ERR2221394.contigs.RAST.CDS.1961 | -
Lysophospholipase L2 (2-acylglycerophosphoethanolamine, n-C16:0) | 2-Acyl-sn-glycero-3-phosphoethanolamine (n-C16:0) + H2O -> sn-Glycero-3-phosphoethanolamine + H+ + Hexadecanoate (n-C16:0) | cytosol | 3.1.1.5 | ERR2221394.contigs.RAST.CDS.3067 or ERR2221394.contigs.RAST.CDS.1961 | -
Lysophospholipase L2 (2-acylglycerophosphoethanolamine, n-C16:1) | 2-Acyl-sn-glycero-3-phosphoethanolamine (n-C16:1) + H2O -> sn-Glycero-3-phosphoethanolamine + H+ + Hexadecenoate (n-C16:1) | cytosol | 3.1.1.5 | ERR2221394.contigs.RAST.CDS.1961 or ERR2221394.contigs.RAST.CDS.3067 | -
Lysophospholipase L2 (2-acylglycerophosphoethanolamine, n-C18:0) | 2-Acyl-sn-glycero-3-phosphoethanolamine (n-C18:0) + H2O -> sn-Glycero-3-phosphoethanolamine + H+ + octadecanoate (n-C18:0) | cytosol | 3.1.1.5 | ERR2221394.contigs.RAST.CDS.3067 or ERR2221394.contigs.RAST.CDS.1961 | -
Lysophospholipase L2 (2-acylglycerophosphoethanolamine, n-C18:1) | 2-Acyl-sn-glycero-3-phosphoethanolamine (n-C18:1) + H2O -> sn-Glycero-3-phosphoethanolamine + H+ + octadecenoate (n-C18:1) | cytosol | 3.1.1.5 | ERR2221394.contigs.RAST.CDS.1961 or ERR2221394.contigs.RAST.CDS.3067 | -
Lysophospholipase L2 (2-acylglycerophosphoglycerol, n-C12:0) | 2-Acyl-sn-glycero-3-phosphoglycerol (n-C12:0) + H2O -> laurate + Glycerophosphoglycerol + H+ | cytosol | 3.1.1.5 | ERR2221394.contigs.RAST.CDS.1961 or ERR2221394.contigs.RAST.CDS.3067 | -
Lysophospholipase L2 (2-acylglycerophosphoglycerol, n-C14:0) | 2-Acyl-sn-glycero-3-phosphoglycerol (n-C14:0) + H2O -> Glycerophosphoglycerol + H+ + tetradecanoate (n-C14:0) | cytosol | 3.1.1.5 | ERR2221394.contigs.RAST.CDS.3067 or ERR2221394.contigs.RAST.CDS.1961 | -
Lysophospholipase L2 (2-acylglycerophosphoglycerol, n-C14:1) | 2-Acyl-sn-glycero-3-phosphoglycerol (n-C14:1) + H2O -> Glycerophosphoglycerol + H+ + tetradecenoate (n-C14:1) | cytosol | 3.1.1.5 | ERR2221394.contigs.RAST.CDS.3067 or ERR2221394.contigs.RAST.CDS.1961 | -
Lysophospholipase L2 (2-acylglycerophosphoglycerol, n-C16:0) | 2-Acyl-sn-glycero-3-phosphoglycerol (n-C16:0) + H2O -> Glycerophosphoglycerol + H+ + Hexadecanoate (n-C16:0) | cytosol | 3.1.1.5 | ERR2221394.contigs.RAST.CDS.1961 or ERR2221394.contigs.RAST.CDS.3067 | -
Lysophospholipase L2 (2-acylglycerophosphoglycerol, n-C16:1) | 2-Acyl-sn-glycero-3-phosphoglycerol (n-C16:1) + H2O -> Glycerophosphoglycerol + H+ + Hexadecenoate (n-C16:1) | cytosol | 3.1.1.5 | ERR2221394.contigs.RAST.CDS.1961 or ERR2221394.contigs.RAST.CDS.3067 | -
Lysophospholipase L2 (2-acylglycerophosphoglycerol, n-C18:0) | 2-Acyl-sn-glycero-3-phosphoglycerol (n-C18:0) + H2O -> Glycerophosphoglycerol + H+ + octadecanoate (n-C18:0) | cytosol | 3.1.1.5 | ERR2221394.contigs.RAST.CDS.1961 or ERR2221394.contigs.RAST.CDS.3067 | -
Lysophospholipase L2 (2-acylglycerophosphoglycerol, n-C18:1) | 2-Acyl-sn-glycero-3-phosphoglycerol (n-C18:1) + H2O -> Glycerophosphoglycerol + H+ + octadecenoate (n-C18:1) | cytosol | 3.1.1.5 | ERR2221394.contigs.RAST.CDS.1961 or ERR2221394.contigs.RAST.CDS.3067 | -

Subsystem: Glycerophospholipid metabolism